Cardiolipin Biosynthesis CL(22:5(4Z,7Z,10Z,13Z,16Z)/16:0/18:2(9Z,12Z)/18:1(9Z)) (SMP0313385)

Organism: Mus musculus
Category: Metabolite Pathway / Metabolic

Summary
Cardiolipin (CL) is an important component of the inner mitochondrial membrane where it constitutes about 20% of the total lipid composition. It is essential for the optimal function of numerous enzymes that are involved in mitochondrial energy metabolism (Wikipedia). Cardiolipin biosynthesis occurs mainly in the mitochondria, but there also exists an alternative synthesis route for CDP-diacylglycerol that takes place in the endoplasmic reticulum. This second route may supplement this pathway. All membrane-localized enzymes are coloured dark green in the image. First, dihydroxyacetone phosphate (or glycerone phosphate) from glycolysis is used by the cytosolic enzyme glycerol-3-phosphate dehydrogenase [NAD(+)] to synthesize sn-glycerol 3-phosphate. Second, the mitochondrial outer membrane enzyme glycerol-3-phosphate acyltransferase esterifies an acyl-group to the sn-1 position of sn-glycerol 3-phosphate to form 1-acyl-sn-glycerol 3-phosphate (lysophosphatidic acid or LPA). Third, the enzyme 1-acyl-sn-glycerol-3-phosphate acyltransferase converts LPA into phosphatidic acid (PA or 1,2-diacyl-sn-glycerol 3-phosphate) by esterifying an acyl-group to the sn-2 position of the glycerol backbone. PA is then transferred to the inner mitochondrial membrane to continue cardiolipin synthesis. Fourth, magnesium-dependent phosphatidate cytidylyltransferase catalyzes the conversion of PA into CDP-diacylglycerol. Fifth, CDP-diacylglycerol--glycerol-3-phosphate 3-phosphatidyltransferase synthesizes phosphatidylglycerophosphate (PGP). Sixth, phosphatidylglycerophosphatase and protein-tyrosine phosphatase dephosphorylates PGP to form phosphatidylglycerol (PG). Last, cardiolipin synthase catalyzes the synthesis of cardiolipin by transferring a phosphatidyl group from a second CDP-diacylglycerol to PG. It requires a divalent metal cation cofactor.

Proteins
Glycerol-3-phosphate dehydrogenase [NAD(+)], cytoplasmic (Gpd1, P13707); Glycerol-3-phosphate dehydrogenase [NAD(+)], cytoplasmic (Gpd1, Q5DTS5); 1-Acyl-sn-glycerol-3-phosphate acyltransferase epsilon (Agpat5, Q9D1E8); 1-acyl-sn-glycerol-3-phosphate acyltransferase epsilon (Agpat5, Q8CGN6); Phosphatidate cytidylyltransferase 2 (Cds2, Q99L43); Phosphatidate cytidylyltransferase 2 (Cds2, Q6NSU1); CDP-diacylglycerol--glycerol-3-phosphate 3-phosphatidyltransferase, mitochondrial (Pgs1, Q8BHF7); CDP-diacylglycerol--glycerol-3-phosphate 3-phosphatidyltransferase, mitochondrial (Pgs1, Q8R4R7); Phosphatidylglycerophosphatase and protein-tyrosine phosphatase 1 (Ptpmt1, Q66GT5); Phosphatidylglycerophosphatase and protein-tyrosine phosphatase 1 (Ptpmt1, Q9D622); Glycerol-3-phosphate acyltransferase; Cardiolipin synthase

Genes in the diagram
Gpam, Crls1

Metabolites
CDP-DG(18:2(9Z,12Z)/18:1(9Z)); CDP-DG(22:5(4Z,7Z,10Z,13Z,16Z)/16:0); Coenzyme A; Cytidine monophosphate; Cytidine triphosphate; Dihydroxyacetone phosphate; Glycerol 3-phosphate; Hydrogen Ion; LysoPA(22:5(4Z,7Z,10Z,13Z,16Z)/0:0); NAD; NADH; Osbondoyl-CoA; PA(22:5(4Z,7Z,10Z,13Z,16Z)/16:0); PG(16:0/16:0); PGP(22:5(4Z,7Z,10Z,13Z,16Z)/16:0); Phosphate; Pyrophosphate; Water

Reactions among these elements
1. Cytidine triphosphate + PA(22:5(4Z,7Z,10Z,13Z,16Z)/16:0) => Pyrophosphate + CDP-DG(22:5(4Z,7Z,10Z,13Z,16Z)/16:0); catalyst: Phosphatidate cytidylyltransferase 2 (Cds2)
2. Dihydroxyacetone phosphate + NADH => Glycerol 3-phosphate + NAD; catalyst: Glycerol-3-phosphate dehydrogenase [NAD(+)], cytoplasmic (Gpd1)
3. CDP-DG(22:5(4Z,7Z,10Z,13Z,16Z)/16:0) + Glycerol 3-phosphate => PGP(22:5(4Z,7Z,10Z,13Z,16Z)/16:0) + Cytidine monophosphate; catalyst: CDP-diacylglycerol--glycerol-3-phosphate 3-phosphatidyltransferase, mitochondrial (Pgs1)
4. Osbondoyl-CoA + Glycerol 3-phosphate => Coenzyme A + LysoPA(22:5(4Z,7Z,10Z,13Z,16Z)/0:0); catalyst: Glycerol-3-phosphate acyltransferase (Gpam)

References
PMID 3027100, PMID 3755721, PMID 3015943, PMID 1721057, PMID 16682971, PMID 16141072